glucose and glucose-1-phosphate degradation in an organism or community that the file does not name
Subsystem of SRR22360817_bin.20 (ParkinsonLab/Chicken_microbiome), a genome-scale metabolic model of an organism or community that the file does not name. It holds 5 reactions and 1 gene.

reaction | equation | compartment | EC | gene rule | PMID
rxn00704_c0: alpha-D-Glucose 1-phosphate 1,6-phosphomutase | Glucose-1-phosphate <=> D-glucose-6-phosphate | cytosol | 5.4.2.2, 2.7.5.1 | k141_203670_14640_16037 | -
rxn00778_c0: D-Ribose 1,5-phosphomutase | Ribose 1-phosphate <=> ribose-5-phosphate | cytosol | 5.4.2.2, 2.7.5.1 | k141_203670_14640_16037 | -
rxn02379_c0: alpha-D-Hexose 1-phosphate 1,6-phosphomutase | alpha-D-Hexose 1-phosphate <=> alpha-D-Hexose 6-phosphate | cytosol | 5.4.2.2, 2.7.5.1 | k141_203670_14640_16037 | -
rxn12204_c0: alpha-D-glucose 1,6-phosphomutase | Glucose-1-phosphate <=> beta-D-Glucose 6-phosphate | cytosol | 5.4.2.2, 2.7.5.1 | k141_203670_14640_16037 | -
rxn15115_c0: D-Ribose 1,5-phosphomutase | Ribose 1-phosphate <=> alpha-D-Ribose 5-phosphate | cytosol | 5.4.2.2, 2.7.5.1 | k141_203670_14640_16037 | -